Galactose metabolism in an organism or community that the file does not name
Subsystem of SRR9206489.asm1 (Gibbons-Lab/2021_microbiome_course_data), a genome-scale metabolic model of an organism or community that the file does not name. It holds 5 reactions and 4 genes.
The model file names no subsystems; reactions are grouped by the subsystem or pathway that their identifiers have in BiGG, VMH, KEGG or MetaCyc, so a group may be only a fragment of its pathway.

1. Galactose-6-phosphate isomerase
   D-Galactose 6-phosphate <-> D-Tagatose 6-phosphate  (cytosol)

2. CT6PT
   CTP + D-Tagatose 6-phosphate -> CDP + H+ + D-Tagatose 1,6-biphosphate  (cytosol)
   Genes: k141_103_229

3. UT6PT
   D-Tagatose 6-phosphate + UTP -> H+ + D-Tagatose 1,6-biphosphate + UDP  (cytosol)
   Genes: k141_103_229

4. Aldose 1-epimerase (galactose), EC 5.1.3.3
   Beta D-Galactose -> D-Galactose  (cytosol)
   Genes: k141_67_171 or k141_70_2

5. Raffinose galactohydrolase, EC 3.2.1.22
   H2O + Raffinose -> D-Galactose + Sucrose  (cytosol)
   Genes: k141_93_43

Genes: k141_103_229, k141_67_171, k141_70_2, k141_93_43